SRR9219989.asm1 (Gibbons-Lab/2021_microbiome_course_data): Butanoate metabolism
Organism: an organism or community that the file does not name
14 reactions and 23 genes.
The model file names no subsystems; reactions are grouped by the subsystem or pathway that their identifiers have in BiGG, VMH, KEGG or MetaCyc, so a group may be only a fragment of its pathway.

1. Alcohol dehydrogenase (butanol) NADP depnedent (ALCD4y), EC 1.1.1.-, 1.1.1.1, 1.1.1.188, 1.1.1.2, 1.1.1.21
   Butanol + NADP+ => Butanal + H+ + NADPH  (cytosol)
   Genes: k141_174_1

2. Butanol synthase (BTS), EC 1.1.1.-
   Butanal + H+ + NADH <=> 1-Butanol + NAD+  (cytosol)
   Genes: k141_10_11 or k141_170_1 or k141_174_1 or k141_189_33 or k141_195_25 or k141_61_137 or k141_66_11 or k141_84_66

3. Butanol synthase (NADPH) (BTS_nadph), EC 1.1.1.-, 1.1.1.1, 1.1.1.188, 1.1.1.2, 1.1.1.21
   Butanal + H+ + NADPH => 1-Butanol + NADP+  (cytosol)
   Genes: k141_174_1 or k141_85_57

4. 3-HYDROXYBUTYRATE-DEHYDROGENASE-RXN (BDH), EC 1.1.1.30
   (R)-3-Hydroxybutanoate + NAD+ <=> Acetoacetate + H+ + NADH  (cytosol)
   Genes: k141_143_79

5. BNOCA
   Butanoyl-CoA + H+ + NADPH => Butanal + CoA + NADP+  (cytosol)
   Genes: k141_174_1

6. Butyryl-coA reductase (NADH) (BTCOARx), EC 1.2.1.10, 1.2.1.57, 1.2.1.87
   Butanoyl-CoA + H+ + NADH => Butanal + CoA + NAD+  (cytosol)
   Genes: k141_174_1

7. R R  butanediol dehydrogenase (BTDD_RR), EC 1.1.1.4
   R R 2 3 Butanediol + NAD+ <=> R Acetoin + H+ + NADH  (cytosol)
   Genes: k141_170_41 or k141_192_159 or k141_61_135 or k141_85_84

8. Acetoin dehydrogenase (ACTD), EC 1.1.1.303
   R Acetoin + NAD+ => Diacetyl + H+ + NADH  (cytosol)
   Genes: k141_143_79 or k141_170_1

9. ACTD_1
   Diacetyl + NADH + H+ => R Acetoin + NAD+  (cytosol)
   Genes: k141_264_68

10. Acetoin dehydrogenase (ACTDa)
   R Acetoin + NADP+ => Diacetyl + H+ + NADPH  (cytosol)
   Genes: k141_143_79 or k141_170_1

11. SAOR
   Diacetyl + NADH + H+ => S-acetoin + NAD+  (cytosol)
   Genes: k141_264_68

12. AAAN
   Acetaldehyde + Acetyl-CoA + H+ + NADH <=> S-acetoin + CoA + NAD+  (cytosol)
   Genes: k141_66_100

13. HCO3 equilibration reaction (HCO3E), EC 4.2.1.1
   CO2 + H2O <=> H+ + Bicarbonate  (cytosol)
   Genes: k141_182_23 or k141_4_12 or k141_87_37 (can also be spontaneous)

14. HMGL_2
   Hydroxymethylglutaryl CoA => Acetoacetate + Acetyl-CoA  (cytosol)
   Genes: k141_103_23 or k141_27_17 or k141_4_101 or k141_78_57